model_Cauris2020 (icakin/Candidas): C5-Branched dibasic acid metabolism
Organism: an organism or community that the file does not name
5 reactions and 5 genes.

- C00002_ATP + C00010_CoA + C00490_Itaconate ⇌ C00008_ADP + C00531_Itaconyl-CoA + C00009_Orthophosphate in the mitochondria. ATP + Itaconate + CoA <=> ADP + Orthophosphate + Itaconyl-CoA (EC 6.2.1.5), encoded by XP_025339919.1.
- C06030_Methyloxaloacetate ⇌ C00109_2-Oxobutanoate + C00011 in the peroxisome. Methyloxaloacetate <=> 2-Oxobutanoate + CO2 (EC 4.1.1.112), encoded by XP_025340244.1.
- C06033_Parapyruvate ⇌ 2 C00022_Pyruvate in the peroxisome. Parapyruvate <=> 2 Pyruvate (EC 4.1.3.17), no gene assigned.
- 2 C00022_Pyruvate → C06010_(S)-2-Acetolactate + C00011 in the cytoplasmic. 2 Pyruvate => CO2 + (S)-2-Acetolactate (EC 2.2.1.6), encoded by XP_025341159.1 or XP_025341626.1.
- C00004_NADH + C00080_H+ + C00109_2-Oxobutanoate + C00011 ⇌ C00003_NAD+ + C06032_D-erythro-3-Methylmalate in the cytoplasmic. 2-Oxobutanoate + CO2 + NADH + H+ <=> D-erythro-3-Methylmalate + NAD+ (EC 1.1.1.85), encoded by XP_025342199.1.